Membrane Lipid Metabolism in an organism or community that the file does not name
Subsystem of SRR9275368.asm1 (Gibbons-Lab/2021_microbiome_course_data), a genome-scale metabolic model of an organism or community that the file does not name. It holds 8 reactions and 4 genes.
The model file names no subsystems; reactions are grouped by the subsystem or pathway that their identifiers have in BiGG, VMH, KEGG or MetaCyc, so a group may be only a fragment of its pathway.

- Acetyl-CoA + Hexanoyl-CoA (n-C6:0CoA) <-> 3-Oxooctanoyl-CoA + Coenzyme A in the cytosol. Acetyl-CoA C-acyltransferase (hexanoyl-CoA) (r) (EC 2.3.1.9), no gene assigned.
- Acetyl-CoA + ATP + Bicarbonate -> ADP + H+ + Malonyl CoA + Phosphate in the cytosol. Acetyl-CoA carboxylase (EC 6.4.1.2), encoded by k141_1_88 or k141_211_2 or (k141_1_88 and k141_211_2).
- Acyl carrier protein + Malonyl CoA <-> Coenzyme A + Malonyl-[acyl-carrier protein] in the cytosol. Malonyl-CoA-ACP transacylase (EC 2.3.1.-, 2.3.1.0, 2.3.1.39, 2.3.1.85, 2.3.1.86), encoded by k141_211_1 or (k141_114_173 and k141_211_1).
- Decanoyl-CoA (n-C10:0CoA) + Flavin adenine dinucleotide oxidized <-> Trans-Dec-2-enoyl-CoA + Flavin adenine dinucleotide reduced in the cytosol. Acyl-CoA dehydrogenase (decanoyl-CoA) (EC 1.3.99.3), no gene assigned.
- Flavin adenine dinucleotide oxidized + Tetradecanoyl-CoA (n-C14:0CoA) <-> Flavin adenine dinucleotide reduced + Trans-Tetradec-2-enoyl-CoA in the cytosol. Acyl-CoA dehydrogenase (tetradecanoyl-CoA) (EC 1.3.3.6, 1.3.8.7, 1.3.8.8, 1.3.8.9, 1.3.99.-, 1.3.99.3), no gene assigned.
- Tetradecenoyl-CoA (n-C14:1CoA) <-> Trans-Tetradec-2-enoyl-CoA in the cytosol. 3-cis-2-trans-enoyl-CoA isomerase (EC 5.3.3.8), no gene assigned.
- Flavin adenine dinucleotide oxidized + Palmitoyl-CoA (n-C16:0CoA) <-> Flavin adenine dinucleotide reduced + Trans-Hexadec-2-enoyl-CoA in the cytosol. Acyl-CoA dehydrogenase (hexadecanoyl-CoA) (EC 1.3.3.6, 1.3.8.7, 1.3.8.8, 1.3.8.9, 1.3.99.-, 1.3.99.3), no gene assigned.
- Hexadecenoyl-CoA (n-C16:1CoA) <-> Trans-Hexadec-2-enoyl-CoA in the cytosol. 3-cis-2-trans-enoyl-CoA isomerase (EC 5.3.3.8), no gene assigned.

Genes: k141_1_88, k141_211_2, k141_211_1, k141_114_173